# Metabolic pathways - Arthrobacter sp. U41 (part 5 of 8)
KEGG pathway aru01100
Organism: Arthrobacter sp. U41 (Prokaryotes > Bacteria > Actinomycetota > Arthrobacter)
Derived from the reference map by orthology, which does not show that the pathway is active here.

## Further reactions
- 3-Oxohexadecanoyl-[acp] <=> (3R)-3-Hydroxypalmitoyl-[acyl-carrier protein]. (3R)-3-Hydroxypalmitoyl-[acyl-carrier protein] + NADP+ <=> 3-Oxohexadecanoyl-[acp] + NADPH + H+ (R04543, EC 1.1.1.100). Catalysed by 3-oxoacyl-[acyl-carrier protein] reductase: ASPU41_03405, ASPU41_03545, ASPU41_03705, ASPU41_04810, ASPU41_15665, ASPU41_15805.
- 3-Oxopropanoate <=> 3-Hydroxypropanoate. 3-Hydroxypropanoate + NADP+ <=> 3-Oxopropanoate + NADPH + H+ (R09289, EC 1.1.1.-). Catalysed by 3-hydroxypropanoate dehydrogenase: ASPU41_06740.
- 3-Hydroxypropionyl-CoA <=> Propenoyl-CoA. 3-Hydroxypropionyl-CoA <=> Propenoyl-CoA + H2O (R03045, EC 4.2.1.17). Catalysed by enoyl-CoA hydratase: ASPU41_08065.
- Propanoyl-CoA <=> (S)-Methylmalonyl-CoA. ATP + Propanoyl-CoA + HCO3- <=> ADP + Orthophosphate + (S)-Methylmalonyl-CoA (R01859, EC 6.4.1.3). Catalysed by acetyl-CoA/propionyl-CoA/long-chain acyl-CoA carboxylase, biotin carboxylase, biotin carboxyl carrier protein: ASPU41_05920, ASPU41_11590; propionyl-CoA/long-chain acyl-CoA carboxylase carboxyl transferase subunit: ASPU41_11640; acyl-CoA carboxylase epsilon subunit: ASPU41_11635.
- Catechol <=> 2-Hydroxymuconate semialdehyde. Catechol + Oxygen <=> 2-Hydroxymuconate semialdehyde (R00816, EC 1.13.11.2). Catalysed by catechol 2,3-dioxygenase: ASPU41_18250.
- 4-Methylcatechol <=> 2-Hydroxy-5-methyl-cis,cis-muconic semialdehyde. 4-Methylcatechol + Oxygen <=> 2-Hydroxy-5-methyl-cis,cis-muconic semialdehyde (R05295, EC 1.13.11.2). Catalysed by catechol 2,3-dioxygenase: ASPU41_18250.
- OPC8-CoA <=> trans-2-Enoyl-OPC8-CoA. OPC8-CoA + FAD <=> trans-2-Enoyl-OPC8-CoA + FADH2 (R07888, EC 1.3.3.6). Catalysed by acyl-CoA oxidase: ASPU41_15790.
- 3-Oxo-OPC8-CoA <=> OPC6-CoA. OPC6-CoA + Acetyl-CoA <=> CoA + 3-Oxo-OPC8-CoA (R07891, EC 2.3.1.16). Catalysed by acetyl-CoA acyltransferase: ASPU41_13565.
- OPC6-CoA <=> trans-2-Enoyl-OPC6-CoA. OPC6-CoA + FAD <=> trans-2-Enoyl-OPC6-CoA + FADH2 (R07892, EC 1.3.3.6). Catalysed by acyl-CoA oxidase: ASPU41_15790.
- 3-Oxo-OPC6-CoA <=> OPC4-CoA. OPC4-CoA + Acetyl-CoA <=> CoA + 3-Oxo-OPC6-CoA (R07895, EC 2.3.1.16). Catalysed by acetyl-CoA acyltransferase: ASPU41_13565.
- OPC4-CoA <=> trans-2-Enoyl-OPC4-CoA. OPC4-CoA + FAD <=> trans-2-Enoyl-OPC4-CoA + FADH2 (R07896, EC 1.3.3.6). Catalysed by acyl-CoA oxidase: ASPU41_15790.
- 3-Oxo-OPC4-CoA <=> (+)-7-Isojasmonic acid CoA. (+)-7-Isojasmonic acid CoA + Acetyl-CoA <=> CoA + 3-Oxo-OPC4-CoA (R07899, EC 2.3.1.16). Catalysed by acetyl-CoA acyltransferase: ASPU41_13565.
- 2-Oxoglutarate <=> L-Glutamate. L-Glutamate + NADP+ + H2O <=> 2-Oxoglutarate + Ammonia + NADPH + H+ (R00248, EC 1.4.1.13, 1.4.1.4). Catalysed by glutamate dehydrogenase (NADP+): ASPU41_02505; glutamate synthase (NADPH) large chain: ASPU41_13785; glutamate synthase (NADPH) small chain: gltD (ASPU41_13790).
- D-Erythrose 4-phosphate + Glycerone phosphate <=> Sedoheptulose 1,7-bisphosphate. Sedoheptulose 1,7-bisphosphate <=> Glycerone phosphate + D-Erythrose 4-phosphate (R01829, EC 4.1.2.13). Catalysed by fructose-bisphosphate aldolase, class II: ASPU41_06110, ASPU41_08260.
- 5'-Methylthioadenosine <=> S-Methyl-5-thio-D-ribose 1-phosphate. 5'-Methylthioadenosine + Orthophosphate <=> Adenine + S-Methyl-5-thio-D-ribose 1-phosphate (R01402, EC 2.4.2.28). Catalysed by 5'-methylthioadenosine phosphorylase: ASPU41_20640; purine-nucleoside/S-methyl-5'-thioadenosine phosphorylase / adenosine deaminase: ASPU41_13185.
- Dolichyl phosphate D-mannose + [Protein]-L-serine <=> (Man)1 (Ser/Thr)1. Dolichyl phosphate D-mannose + [Protein]-L-serine <=> Dolichyl phosphate + G13027 (R07620, EC 2.4.1.109). Catalysed by dolichyl-phosphate-mannose-protein mannosyltransferase: ASPU41_11325.
- 5-Aminopentanoate <=> 5-Oxopentanoate. 5-Aminopentanoate + 2-Oxoglutarate <=> 5-Oxopentanoate + L-Glutamate (R02274, EC 2.6.1.48). Catalysed by 4-aminobutyrate aminotransferase / (S)-3-amino-2-methylpropionate transaminase / 5-aminovalerate transaminase: ASPU41_01515.
- 5-Oxopentanoate <=> Glutarate. 5-Oxopentanoate + NAD+ + H2O <=> Glutarate + NADH + H+ (R02401, EC 1.2.1.20). Catalysed by succinate-semialdehyde dehydrogenase / glutarate-semialdehyde dehydrogenase: ASPU41_03600, ASPU41_10145, ASPU41_11335.
- (S)-2-Hydroxyglutarate <=> 2-Oxoglutarate. (S)-2-Hydroxyglutarate + Quinone <=> 2-Oxoglutarate + Hydroquinone (R12217, EC 1.1.5.13). Catalysed by (S)-2-hydroxyglutarate dehydrogenase: ASPU41_03385.
- Glutaryl-CoA <=> Crotonoyl-CoA. Glutaryl-CoA + Electron-transferring flavoprotein <=> Crotonoyl-CoA + Reduced electron-transferring flavoprotein + CO2 (R02488, EC 1.3.8.6). Catalysed by glutaryl-CoA dehydrogenase: ASPU41_01190, ASPU41_03390, ASPU41_06270, ASPU41_08095, ASPU41_08645, ASPU41_12030.
- L-2-Aminoadipate <=> 2-Oxoadipate. L-2-Aminoadipate + 2-Oxoglutarate <=> 2-Oxoadipate + L-Glutamate (R01939, EC 2.6.1.39). Catalysed by 2-aminoadipate transaminase: ASPU41_05040.
- D-Glycerate <=> 2-Phospho-D-glycerate. D-Glycerate + ATP <=> 2-Phospho-D-glycerate + ADP (R08572, EC 2.7.1.165). Catalysed by glycerate 2-kinase: ASPU41_06705.
- 2-Phosphoglycolate <=> Glycolate. 2-Phosphoglycolate + H2O <=> Glycolate + Orthophosphate (R01334, EC 3.1.3.18). Catalysed by phosphoglycolate phosphatase: ASPU41_15445.
- Glycolate + Oxygen <=> Glyoxylate + Hydrogen peroxide (R00475, EC 1.1.3.15). Catalysed by glycolate dehydrogenase FAD-linked subunit: ASPU41_09260, ASPU41_14580.
- Glyoxylate + L-Glutamate <=> 2-Oxoglutarate + Glycine. Glycine + 2-Oxoglutarate <=> Glyoxylate + L-Glutamate (R00372, EC 2.6.1.-). Catalysed by 2-aminoadipate transaminase: ASPU41_05040.
- Glyoxylate <=> Glycine. L-Alanine + Glyoxylate <=> Pyruvate + Glycine (R00369, EC 2.6.1.-). Catalysed by 2-aminoadipate transaminase: ASPU41_05040.
- Malonyl-[acp] methyl ester <=> 3-Ketoglutaryl-[acp] methyl ester. Malonyl-[acp] methyl ester + Malonyl-[acyl-carrier protein] <=> 3-Ketoglutaryl-[acp] methyl ester + CO2 + Acyl-carrier protein (R10115, EC 2.3.1.179). Catalysed by 3-oxoacyl-[acyl-carrier-protein] synthase II: ASPU41_07280, ASPU41_18030.
- 3-Ketoglutaryl-[acp] methyl ester <=> 3-Hydroxyglutaryl-[acp] methyl ester. 3-Ketoglutaryl-[acp] methyl ester + NADPH + H+ <=> 3-Hydroxyglutaryl-[acp] methyl ester + NADP+ (R10116, EC 1.1.1.100). Catalysed by 3-oxoacyl-[acyl-carrier protein] reductase: ASPU41_03405, ASPU41_03545, ASPU41_03705, ASPU41_04810, ASPU41_15665, ASPU41_15805.
- Glutaryl-[acp] methyl ester <=> 3-Ketopimeloyl-[acp] methyl ester. Glutaryl-[acp] methyl ester + Malonyl-[acyl-carrier protein] <=> 3-Ketopimeloyl-[acp] methyl ester + CO2 + Acyl-carrier protein (R10119, EC 2.3.1.179). Catalysed by 3-oxoacyl-[acyl-carrier-protein] synthase II: ASPU41_07280, ASPU41_18030.
- 3-Ketopimeloyl-[acp] methyl ester <=> 3-Hydroxypimeloyl-[acp] methyl ester. 3-Ketopimeloyl-[acp] methyl ester + NADPH + H+ <=> 3-Hydroxypimeloyl-[acp] methyl ester + NADP+ (R10120, EC 1.1.1.100). Catalysed by 3-oxoacyl-[acyl-carrier protein] reductase: ASPU41_03405, ASPU41_03545, ASPU41_03705, ASPU41_04810, ASPU41_15665, ASPU41_15805.
- GTP <=> 2,5-Diamino-6-(5-phospho-D-ribosylamino)pyrimidin-4(3H)-one. GTP + 4 H2O <=> Formate + 2,5-Diamino-6-(5-phospho-D-ribosylamino)pyrimidin-4(3H)-one + 2 Orthophosphate (R00425, EC 3.5.4.25). Catalysed by GTP cyclohydrolase II: ASPU41_13715.
- 2,5-Diamino-6-(5-phospho-D-ribosylamino)pyrimidin-4(3H)-one <=> 5-Amino-6-(5'-phosphoribosylamino)uracil. 2,5-Diamino-6-(5-phospho-D-ribosylamino)pyrimidin-4(3H)-one + H2O <=> 5-Amino-6-(5'-phosphoribosylamino)uracil + Ammonia (R03459, EC 3.5.4.26). Catalysed by diaminohydroxyphosphoribosylaminopyrimidine deaminase / 5-amino-6-(5-phosphoribosylamino)uracil reductase: ASPU41_13700.
- 5-Amino-6-(5'-phosphoribosylamino)uracil <=> 5-Amino-6-(5'-phospho-D-ribitylamino)uracil. 5-Amino-6-(5'-phospho-D-ribitylamino)uracil + NADP+ <=> 5-Amino-6-(5'-phosphoribosylamino)uracil + NADPH + H+ (R03458, EC 1.1.1.193). Catalysed by diaminohydroxyphosphoribosylaminopyrimidine deaminase / 5-amino-6-(5-phosphoribosylamino)uracil reductase: ASPU41_13700.
- 5-Amino-6-(1-D-ribitylamino)uracil + L-3,4-Dihydroxybutan-2-one 4-phosphate <=> 6,7-Dimethyl-8-(D-ribityl)lumazine. 5-Amino-6-(1-D-ribitylamino)uracil + L-3,4-Dihydroxybutan-2-one 4-phosphate <=> 6,7-Dimethyl-8-(D-ribityl)lumazine + 2 H2O + Orthophosphate (R04457, EC 2.5.1.78). Catalysed by 6,7-dimethyl-8-ribityllumazine synthase: ASPU41_13720.
- 6,7-Dimethyl-8-(D-ribityl)lumazine <=> Riboflavin. 2 6,7-Dimethyl-8-(D-ribityl)lumazine <=> Riboflavin + 5-Amino-6-(1-D-ribitylamino)uracil (R00066, EC 2.5.1.9). Catalysed by riboflavin synthase: ASPU41_13705.
- Riboflavin <=> FMN. ATP + Riboflavin <=> ADP + FMN (R00549, EC 2.7.1.26). Catalysed by riboflavin kinase / FMN adenylyltransferase: ASPU41_12355.
- FMN <=> FAD. ATP + FMN <=> Diphosphate + FAD (R00161, EC 2.7.7.2). Catalysed by riboflavin kinase / FMN adenylyltransferase: ASPU41_12355.
- 2-Methoxy-6-all-trans-polyprenyl-1,4-benzoquinol <=> 5-Methoxy-2-methyl-3-(all-trans-polyprenyl)benzene-1,4-diol. S-Adenosyl-L-methionine + 2-Methoxy-6-all-trans-polyprenyl-1,4-benzoquinol <=> S-Adenosyl-L-homocysteine + 5-Methoxy-2-methyl-3-(all-trans-polyprenyl)benzene-1,4-diol (R09737, EC 2.1.1.201). Catalysed by demethylmenaquinone methyltransferase / 2-methoxy-6-polyprenyl-1,4-benzoquinol methylase: ASPU41_01650.
- D-Xylulose <=> D-Xylulose 5-phosphate. ATP + D-Xylulose <=> ADP + D-Xylulose 5-phosphate (R01639, EC 2.7.1.17). Catalysed by xylulokinase: ASPU41_02065, ASPU41_03210.
- trans-Cinnamate <=> cis-3-(3-Carboxyethenyl)-3,5-cyclohexadiene-1,2-diol. trans-Cinnamate + Oxygen + NADH + H+ <=> cis-3-(3-Carboxyethenyl)-3,5-cyclohexadiene-1,2-diol + NAD+ (R06783, EC 1.14.12.19). Catalysed by 3-phenylpropionate/trans-cinnamate dioxygenase ferredoxin reductase component: ASPU41_06400, ASPU41_11475, ASPU41_17030, ASPU41_19585; 3-phenylpropionate/trans-cinnamate dioxygenase ferredoxin component: ASPU41_15575.
- p-Tolualdehyde <=> Toluate. p-Tolualdehyde + NADP+ + H2O <=> Toluate + NADPH + H+ (R05289, EC 1.2.1.28). Catalysed by benzaldehyde dehydrogenase (NAD): ASPU41_11525.
- 2-Methylbenzaldehyde <=> o-Toluate. 2-Methylbenzaldehyde + NADP+ + H2O <=> o-Toluate + NADPH + H+ (R05663, EC 1.2.1.28). Catalysed by benzaldehyde dehydrogenase (NAD): ASPU41_11525.
- 3-Methylbenzaldehyde <=> m-Methylbenzoate. 3-Methylbenzaldehyde + NADP+ + H2O <=> m-Methylbenzoate + NADPH + H+ (R05664, EC 1.2.1.28). Catalysed by benzaldehyde dehydrogenase (NAD): ASPU41_11525.
- Oxaloacetate <=> L-Aspartate. L-Aspartate + 2-Oxoglutarate <=> Oxaloacetate + L-Glutamate (R00355, EC 2.6.1.1). Catalysed by aspartate aminotransferase: ASPU41_00960, ASPU41_12305; aspartate aminotransferase: ASPU41_01750.
- Pyruvate <=> L-Alanine. L-Alanine + 2-Oxoglutarate <=> Pyruvate + L-Glutamate (R00258, EC 2.6.1.2). Catalysed by alanine-synthesizing transaminase: ASPU41_00195.
- (6Z,9Z,12Z,15Z,18Z,21Z)-Tetracosahexaenoyl-CoA => (2E,6Z,9Z,12Z,15Z,18Z,21Z)-Tetracosaheptaenoyl-CoA. (6Z,9Z,12Z,15Z,18Z,21Z)-Tetracosahexaenoyl-CoA + Oxygen <=> (2E,6Z,9Z,12Z,15Z,18Z,21Z)-Tetracosaheptaenoyl-CoA + Hydrogen peroxide (R07934, EC 1.3.3.6). Catalysed by acyl-CoA oxidase: ASPU41_15790.
- (6Z,9Z,12Z,15Z,18Z)-Tetracosapentaenoyl-CoA => (2E,6Z,9Z,12Z,15Z,18Z)-Tetracosahexaenoyl-CoA. (6Z,9Z,12Z,15Z,18Z)-Tetracosapentaenoyl-CoA + Oxygen <=> (2E,6Z,9Z,12Z,15Z,18Z)-Tetracosahexaenoyl-CoA + Hydrogen peroxide (R07950, EC 1.3.3.6). Catalysed by acyl-CoA oxidase: ASPU41_15790.
- Anthraniloyl-CoA <=> 2-Methylquinolin-4-ol. Anthraniloyl-CoA + 2 Malonyl-CoA <=> 2-Methylquinolin-4-ol + 3 CO2 + 3 CoA (R12049, EC 2.3.1.-). Catalysed by acyl carrier protein: ASPU41_08205, ASPU41_18025.
- Indoleglycerol phosphate <=> Indole. Indoleglycerol phosphate <=> Indole + D-Glyceraldehyde 3-phosphate (R02340, EC 4.2.1.20). Catalysed by tryptophan synthase alpha chain: ASPU41_13775; tryptophan synthase beta chain: ASPU41_13770.
- Acetate <=> Acetyl-CoA. ATP + Acetate + CoA <=> AMP + Diphosphate + Acetyl-CoA (R00235, EC 6.2.1.1). Catalysed by acetyl-CoA synthetase: ASPU41_02680, ASPU41_08090, ASPU41_08225, ASPU41_08315, ASPU41_20740.
- 5,10-Methylenetetrahydrofolate <=> 5-Methyltetrahydrofolate. 5-Methyltetrahydrofolate + NAD+ <=> 5,10-Methylenetetrahydrofolate + NADH + H+ (R07168, EC 1.5.1.54). Catalysed by methylenetetrahydrofolate reductase (NADH): ASPU41_06355, ASPU41_10480, ASPU41_17565.
- 2-Oxo-3-hydroxy-4-phosphobutanoate <=> O-Phospho-4-hydroxy-L-threonine. O-Phospho-4-hydroxy-L-threonine + 2-Oxoglutarate <=> 2-Oxo-3-hydroxy-4-phosphobutanoate + L-Glutamate (R05085, EC 2.6.1.52). Catalysed by phosphoserine aminotransferase: ASPU41_09455.
- Pyridoxine phosphate <=> Pyridoxal phosphate. Pyridoxine phosphate + Oxygen <=> Hydrogen peroxide + Pyridoxal phosphate (R00278, EC 1.4.3.5). Catalysed by pyridoxamine 5'-phosphate oxidase: ASPU41_12805.
- D-Galactonate <=> 2-Dehydro-3-deoxy-D-galactonate. D-Galactonate <=> 2-Dehydro-3-deoxy-D-galactonate + H2O (R03033, EC 4.2.1.6). Catalysed by galactonate dehydratase: ASPU41_02890.
- Thiamin monophosphate <=> Thiamine. Thiamin monophosphate + H2O <=> Thiamine + Orthophosphate (R02135, EC 3.1.3.100). Catalysed by ribosome biogenesis GTPase / thiamine phosphate phosphatase: ASPU41_19240.
- 2-trans,6-trans-Farnesal <=> Farnesoic acid. 2-trans,6-trans-Farnesal + NAD+ + H2O <=> Farnesoic acid + NADH + H+ (R08146, EC 1.2.1.3). Catalysed by aldehyde dehydrogenase (NAD+): ASPU41_06410, ASPU41_17545.
- 3-Ureidopropionate <=> beta-Alanine. 3-Ureidopropionate + H2O <=> beta-Alanine + CO2 + Ammonia (R00905, EC 3.5.1.6). Catalysed by beta-ureidopropionase / N-carbamoyl-L-amino-acid hydrolase: ASPU41_10695, ASPU41_20460.
- (R)-3-Ureidoisobutyrate <=> (R)-3-Amino-2-methylpropanoate. (R)-3-Ureidoisobutyrate + H2O <=> (R)-3-Amino-2-methylpropanoate + CO2 + Ammonia (R04666, EC 3.5.1.6). Catalysed by beta-ureidopropionase / N-carbamoyl-L-amino-acid hydrolase: ASPU41_10695, ASPU41_20460.
- Maleic acid <=> Fumarate (R01087, EC 5.2.1.1). Catalysed by maleate isomerase: ASPU41_10415.
- L-Threonine <=> 2-Oxobutanoate. L-Threonine <=> 2-Oxobutanoate + Ammonia (R00996, EC 4.3.1.19). Catalysed by threonine dehydratase: ASPU41_11135.
- L-Serine <=> O-Acetyl-L-serine. L-Serine + Acetyl-CoA <=> O-Acetyl-L-serine + CoA (R00586, EC 2.3.1.30). Catalysed by serine O-acetyltransferase: ASPU41_17945.
- Ammonia <=> L-Glutamine. ATP + L-Glutamate + Ammonia <=> ADP + Orthophosphate + L-Glutamine (R00253, EC 6.3.1.2). Catalysed by glutamine synthetase: ASPU41_13260, ASPU41_13280, ASPU41_20500.
- Very-long-chain acyl-CoA <=> Very-long-chain alpha-carboxyacyl-CoA. ATP + Very-long-chain acyl-CoA + HCO3- <=> ADP + Orthophosphate + Very-long-chain alpha-carboxyacyl-CoA (R13256, EC 6.4.1.-). Catalysed by acetyl-CoA/propionyl-CoA/long-chain acyl-CoA carboxylase, biotin carboxylase, biotin carboxyl carrier protein: ASPU41_05920, ASPU41_11590; propionyl-CoA/long-chain acyl-CoA carboxylase carboxyl transferase subunit: ASPU41_11640; acyl-CoA carboxylase epsilon subunit: ASPU41_11635.
- L-Aspartate 4-semialdehyde <=> L-2,4-Diaminobutanoate. L-Glutamate + L-Aspartate 4-semialdehyde <=> 2-Oxoglutarate + L-2,4-Diaminobutanoate (R06977, EC 2.6.1.76). Catalysed by diaminobutyrate-2-oxoglutarate transaminase: ASPU41_18670.
- D-Mannonate <=> 2-Dehydro-3-deoxy-D-gluconate. D-Mannonate <=> 2-Dehydro-3-deoxy-D-gluconate + H2O (R05606, EC 4.2.1.8). Catalysed by mannonate dehydratase: ASPU41_02875.
- Iminoaspartate <=> Quinolinate. Quinolinate + 2 H2O + Orthophosphate <=> Iminoaspartate + Glycerone phosphate (R04292, EC 2.5.1.72). Catalysed by quinolinate synthase: ASPU41_18725.
- Propanoyl-CoA <=> Propenoyl-CoA. Propanoyl-CoA + Oxygen <=> Propenoyl-CoA + Hydrogen peroxide (R12356, EC 1.3.3.6). Catalysed by acyl-CoA oxidase: ASPU41_15790.
- 3-Oxopropanoate <=> Acetyl-CoA. 3-Oxopropanoate + CoA + NAD+ <=> Acetyl-CoA + CO2 + NADH + H+ (R00705, EC 1.2.1.18, 1.2.1.27). Catalysed by malonate-semialdehyde dehydrogenase (acetylating) / methylmalonate-semialdehyde dehydrogenase: ASPU41_08050, ASPU41_09645, ASPU41_11900.
- 3-Oxopropanoate <=> Acetyl-CoA. 3-Oxopropanoate + CoA + NADP+ <=> Acetyl-CoA + CO2 + NADPH + H+ (R00706, EC 1.2.1.18). Catalysed by malonate-semialdehyde dehydrogenase (acetylating) / methylmalonate-semialdehyde dehydrogenase: ASPU41_08050, ASPU41_09645, ASPU41_11900.
- 2-Hydroxy-5-carboxymethylmuconate semialdehyde <=> 5-Carboxymethyl-2-hydroxymuconate. 2-Hydroxy-5-carboxymethylmuconate semialdehyde + NAD+ + H2O <=> 5-Carboxymethyl-2-hydroxymuconate + NADH + H+ (R04418, EC 1.2.1.60). Catalysed by 5-carboxymethyl-2-hydroxymuconic-semialdehyde dehydrogenase: ASPU41_04220, ASPU41_18800.
- Acetoacetate <=> (R)-3-Hydroxybutanoate. (R)-3-Hydroxybutanoate + NAD+ <=> Acetoacetate + NADH + H+ (R01361, EC 1.1.1.30). Catalysed by 3-hydroxybutyrate dehydrogenase: ASPU41_07530.
- GTP <=> (8S)-3',8-Cyclo-7,8-dihydroguanosine 5'-triphosphate. GTP + S-Adenosyl-L-methionine + Reduced acceptor <=> (8S)-3',8-Cyclo-7,8-dihydroguanosine 5'-triphosphate + 5'-Deoxyadenosine + L-Methionine + Acceptor (R09394, EC 4.1.99.22). Catalysed by GTP 3',8-cyclase: ASPU41_12440.
- Precursor Z <=> Molybdopterin. Precursor Z + 2 Thiocarboxy-[sulfur-carrier protein] <=> Molybdopterin + 2 Sulfur-carrier protein (R09395, EC 2.8.1.12). Catalysed by molybdopterin synthase catalytic subunit: ASPU41_12465.
- Adenylated molybdopterin <=> Molybdoenzyme molybdenum cofactor. Adenylated molybdopterin + Molybdate <=> Molybdoenzyme molybdenum cofactor + AMP + H2O (R09735, EC 2.10.1.1). Catalysed by molybdopterin molybdotransferase: ASPU41_09490, ASPU41_12450.
- (Z)-3-Ureidoacrylate peracid <=> (Z)-3-Peroxyaminoacrylate. (Z)-3-Ureidoacrylate peracid + H2O <=> (Z)-3-Peroxyaminoacrylate + Carbamate (R09947, EC 3.5.1.110). Catalysed by ureidoacrylate peracid hydrolase: ASPU41_07755.
- 3-Aminopropanal <=> beta-Alanine. 3-Aminopropanal + NAD+ + H2O <=> beta-Alanine + NADH + H+ (R00904, EC 1.2.1.3). Catalysed by aldehyde dehydrogenase (NAD+): ASPU41_06410, ASPU41_17545.
- 8-Amino-7-(carboxyamino)nonanoate <=> Dethiobiotin. 8-Amino-7-(carboxyamino)nonanoate + ATP <=> Dethiobiotin + ADP + Orthophosphate (R12934, EC 6.3.3.3). Catalysed by dethiobiotin synthetase: ASPU41_14410.
- L-Glutamate + L-Cysteine <=> gamma-L-Glutamyl-L-cysteine. ATP + L-Glutamate + L-Cysteine <=> ADP + Orthophosphate + gamma-L-Glutamyl-L-cysteine (R00894, EC 6.3.2.2). Catalysed by glutamate---cysteine ligase / carboxylate-amine ligase: ASPU41_00465, ASPU41_04395.
- UDP-2-acetamido-3-amino-2,3-dideoxy-alpha-D-glucuronate <=> UDP-2,3-diacetamido-2,3-dideoxy-alpha-D-glucuronate. Acetyl-CoA + UDP-2-acetamido-3-amino-2,3-dideoxy-alpha-D-glucuronate <=> CoA + UDP-2,3-diacetamido-2,3-dideoxy-alpha-D-glucuronate (R10100, EC 2.3.1.201). Catalysed by UDP-2-acetamido-3-amino-2,3-dideoxy-glucuronate N-acetyltransferase: ASPU41_05220.
- 1D-myo-Inositol 3-phosphate <=> myo-Inositol. 1D-myo-Inositol 3-phosphate + H2O <=> myo-Inositol + Orthophosphate (R01187, EC 3.1.3.25). Catalysed by myo-inositol-1(or 4)-monophosphatase: ASPU41_09570, ASPU41_11780.
- N4-Acetylaminobutanal <=> 4-Acetamidobutanoate. N4-Acetylaminobutanal + NAD+ + H2O <=> 4-Acetamidobutanoate + NADH + H+ (R05050, EC 1.2.1.3). Catalysed by aldehyde dehydrogenase (NAD+): ASPU41_06410, ASPU41_17545.
- alpha-D-Galactose <=> alpha-D-Galactose 1-phosphate. ATP + alpha-D-Galactose <=> ADP + alpha-D-Galactose 1-phosphate (R01092, EC 2.7.1.6). Catalysed by galactokinase: ASPU41_03195, ASPU41_11120.
- 1-Acyl-sn-glycerol 3-phosphate <=> Phosphatidate. Phosphatidate + CoA <=> 1-Acyl-sn-glycerol 3-phosphate + Acyl-CoA (R02241, EC 2.3.1.51). Catalysed by 1-acyl-sn-glycerol-3-phosphate acyltransferase: ASPU41_12995, ASPU41_13075, ASPU41_15450.
- (S)-beta-Tyrosyl-[pcp] <=> (S)-3-Chloro-beta-tyrosyl-[pcp]. (S)-beta-Tyrosyl-[pcp] + FADH2 + Cl- + Oxygen + H+ <=> (S)-3-Chloro-beta-tyrosyl-[pcp] + FAD + 2 H2O (R11368, EC 1.14.19.-). Catalysed by flavin reductase: ASPU41_18790.
- 2,5-Dioxopentanoate <=> 2-Oxoglutarate. 2,5-Dioxopentanoate + NADP+ + H2O <=> 2-Oxoglutarate + NADPH + H+ (R00264, EC 1.2.1.3). Catalysed by aldehyde dehydrogenase (NAD+): ASPU41_06410, ASPU41_17545.
- (S)-1-Pyrroline-5-carboxylate <=> L-Proline. L-Proline + NAD+ <=> (S)-1-Pyrroline-5-carboxylate + NADH + H+ (R01248, EC 1.5.1.2). Catalysed by pyrroline-5-carboxylate reductase: ASPU41_02545.
- Benzaldehyde <=> Benzoate. Benzaldehyde + NAD+ + H2O <=> Benzoate + NADH + H+ (R01419, EC 1.2.1.28). Catalysed by benzaldehyde dehydrogenase (NAD): ASPU41_11525.
- Phosphatidate <=> CDP-diacylglycerol. CTP + Phosphatidate <=> Diphosphate + CDP-diacylglycerol (R01799, EC 2.7.7.41). Catalysed by phosphatidate cytidylyltransferase: ASPU41_12060.
- (R)-2-Aza-beta-tyrosyl-[pcp] <=> (R)-2-Aza-3-chloro-beta-tyrosyl-[pcp]. (R)-2-Aza-beta-tyrosyl-[pcp] + FADH2 + Cl- + Oxygen + H+ <=> (R)-2-Aza-3-chloro-beta-tyrosyl-[pcp] + FAD + 2 H2O (R11393, EC 1.14.19.-). Catalysed by flavin reductase: ASPU41_18790.
- Dihydrolipoylprotein <=> Enzyme N6-(dihydrolipoyl)lysine. Dihydrolipoylprotein + Lipoyl-carrier protein E2 <=> Glycine cleavage system H + Enzyme N6-(dihydrolipoyl)lysine (R12432, EC 2.3.1.204). Catalysed by lipoyl-[GcvH]:protein N-lipoyltransferase: ASPU41_17250.
- L-Arogenate <=> L-Phenylalanine. L-Arogenate <=> L-Phenylalanine + H2O + CO2 (R00691, EC 4.2.1.51). Catalysed by prephenate dehydratase: ASPU41_06780.
- D-Arginine <=> 5-Guanidino-2-oxopentanoate. D-Arginine + Acceptor + H2O <=> 5-Guanidino-2-oxopentanoate + Ammonia + Reduced acceptor (R11018, EC 1.4.99.6). Catalysed by D-arginine dehydrogenase: ASPU41_11850.
- Hexadecanoic acid <=> Palmitoyl-CoA. ATP + Hexadecanoic acid + CoA <=> AMP + Palmitoyl-CoA + Diphosphate (R01280, EC 6.2.1.3). Catalysed by long-chain-fatty-acid---CoA ligase: ASPU41_03100, ASPU41_09965, ASPU41_10750, ASPU41_11320, ASPU41_13050, ASPU41_15270.
- D-Ribose 5-phosphate <=> 5-Phospho-alpha-D-ribose 1-diphosphate. ATP + D-Ribose 5-phosphate <=> AMP + 5-Phospho-alpha-D-ribose 1-diphosphate (R01049, EC 2.7.6.1). Catalysed by ribose-phosphate pyrophosphokinase: ASPU41_11395.
- D-Ribose 5-phosphate + D-Glyceraldehyde 3-phosphate + L-Glutamine <=> Pyridoxal phosphate. D-Ribose 5-phosphate + D-Glyceraldehyde 3-phosphate + L-Glutamine <=> Pyridoxal phosphate + L-Glutamate + 3 H2O + Orthophosphate (R10089, EC 4.3.3.6). Catalysed by pyridoxal 5'-phosphate synthase pdxS subunit: ASPU41_17180; pyridoxal 5'-phosphate synthase pdxT subunit: ASPU41_17140.
- 2-Oxoadipate <=> Glutaryl-CoA. 2-Oxoadipate + CoA + NAD+ <=> Glutaryl-CoA + CO2 + NADH + H+ (R01933, EC 1.2.1.-). Catalysed by dihydrolipoyl dehydrogenase: ASPU41_13350.
- 3-Dehydroshikimate <=> 3,4-Dihydroxybenzoate. 3-Dehydroshikimate <=> 3,4-Dihydroxybenzoate + H2O (R01627, EC 4.2.1.118). Catalysed by 3-dehydroshikimate dehydratase: ASPU41_05320.
- Malonyl-[acyl-carrier protein] + Hexadecanoyl-[acp] <=> 3-Oxostearoyl-[acp]. Hexadecanoyl-[acp] + Malonyl-[acyl-carrier protein] <=> 3-Oxostearoyl-[acp] + Acyl-carrier protein + CO2 (R07762, EC 2.3.1.179). Catalysed by 3-oxoacyl-[acyl-carrier-protein] synthase II: ASPU41_07280, ASPU41_18030.
- 3-Oxostearoyl-[acp] <=> (3R)-3-Hydroxyoctadecanoyl-[acyl-carrier protein]. 3-Oxostearoyl-[acp] + NADPH + H+ <=> (3R)-3-Hydroxyoctadecanoyl-[acyl-carrier protein] + NADP+ (R07763, EC 1.1.1.100). Catalysed by 3-oxoacyl-[acyl-carrier protein] reductase: ASPU41_03405, ASPU41_03545, ASPU41_03705, ASPU41_04810, ASPU41_15665, ASPU41_15805.
- Octanoic acid <=> [Lipoyl-carrier protein E2]-N6-octanoyl-L-lysine. ATP + Octanoic acid + Lipoyl-carrier protein E2 <=> [Lipoyl-carrier protein E2]-N6-octanoyl-L-lysine + AMP + Diphosphate (R12429, EC 6.3.1.20). Catalysed by lipoate---protein ligase: ASPU41_15720.
- Retinol <=> Retinal. Retinol + NAD+ <=> Retinal + NADH + H+ (R02124, EC 1.1.1.1). Catalysed by alcohol dehydrogenase, propanol-preferring: ASPU41_01465, ASPU41_07490.
- CoA <=> Acyl-carrier protein. CoA + Apo-[acyl-carrier protein] <=> Adenosine 3',5'-bisphosphate + Acyl-carrier protein (R01625, EC 2.7.8.7, 2.7.8.-). Catalysed by holo-[acyl-carrier protein] synthase: ASPU41_00555; 4'-phosphopantetheinyl transferase: ASPU41_12730.
- Acetoacetyl-CoA <=> Acetoacetate. Succinyl-CoA + Acetoacetate <=> Succinate + Acetoacetyl-CoA (R00410, EC 2.8.3.5). Catalysed by 3-oxoacid CoA-transferase subunit A: ASPU41_08180, ASPU41_12140; 3-oxoacid CoA-transferase subunit B: ASPU41_08175, ASPU41_12145.
- Acetoacetyl-CoA <=> (S)-3-Hydroxybutanoyl-CoA. (S)-3-Hydroxybutanoyl-CoA + NADP+ <=> Acetoacetyl-CoA + NADPH + H+ (R01976, EC 1.1.1.157). Catalysed by 3-hydroxybutyryl-CoA dehydrogenase: ASPU41_02330.
- 3-Oxopropanoate <=> beta-Alanine. beta-Alanine + 2-Oxoglutarate <=> 3-Oxopropanoate + L-Glutamate (R00908, EC 2.6.1.19, 2.6.1.55). Catalysed by 4-aminobutyrate aminotransferase / (S)-3-amino-2-methylpropionate transaminase / 5-aminovalerate transaminase: ASPU41_01515; taurine---2-oxoglutarate transaminase: ASPU41_03910.
- Propanoyl-CoA <=> Propanoyl phosphate. Propanoyl-CoA + Orthophosphate <=> Propanoyl phosphate + CoA (R00921, EC 2.3.1.8). Catalysed by phosphate acetyltransferase: ASPU41_02255.
- Propanoyl-CoA <=> 2-Methylacetoacetyl-CoA. Propanoyl-CoA + Acetyl-CoA <=> CoA + 2-Methylacetoacetyl-CoA (R00927, EC 2.3.1.16). Catalysed by acetyl-CoA acyltransferase: ASPU41_13565.
- Propanoyl-CoA <=> Enzyme N6-(S-propyldihydrolipoyl)lysine. Propanoyl-CoA + Enzyme N6-(dihydrolipoyl)lysine <=> CoA + Enzyme N6-(S-propyldihydrolipoyl)lysine (R10998, EC 2.3.1.168). Catalysed by 2-oxoisovalerate dehydrogenase E2 component (dihydrolipoyl transacylase): ASPU41_01860, ASPU41_05110, ASPU41_12115.
- L-Glutamate <=> L-Glutamine. L-Glutamine + H2O <=> L-Glutamate + Ammonia (R00256, EC 3.5.1.2, 6.3.5.5). Catalysed by carbamoyl-phosphate synthase large subunit: ASPU41_16900; carbamoyl-phosphate synthase small subunit: ASPU41_16905; phosphoribosylformylglycinamidine synthase subunit PurQ / glutaminase: ASPU41_08375.
- L-Glutamate <=> D-Glutamate (R00260, EC 5.1.1.3). Catalysed by glutamate racemase: ASPU41_18860.
- 2-Oxoglutarate <=> L-Glutamate. 2 L-Glutamate + NADP+ <=> L-Glutamine + 2-Oxoglutarate + NADPH + H+ (R00114, EC 1.4.1.13). Catalysed by glutamate synthase (NADPH) large chain: ASPU41_13785; glutamate synthase (NADPH) small chain: gltD.
- L-Glutamate <=> (S)-1-Pyrroline-5-carboxylate. (S)-1-Pyrroline-5-carboxylate + NAD+ + 2 H2O <=> L-Glutamate + NADH + H+ (R00707, EC 1.2.1.88). Catalysed by RHH-type transcriptional regulator, proline utilization regulon repressor / proline dehydrogenase / delta 1-pyrroline-5-carboxylate dehydrogenase: ASPU41_04510.
- 2-Oxoglutarate <=> L-Glutamate. L-Glutamate + NAD+ + H2O <=> 2-Oxoglutarate + Ammonia + NADH + H+ (R00243, EC 1.4.1.2). Catalysed by glutamate dehydrogenase: ASPU41_19475.
- (4R)-4-Hydroxy-2-oxoglutarate <=> L-erythro-4-Hydroxyglutamate. L-erythro-4-Hydroxyglutamate + 2-Oxoglutarate <=> (4R)-4-Hydroxy-2-oxoglutarate + L-Glutamate (R05052, EC 2.6.1.1). Catalysed by aspartate aminotransferase: ASPU41_00960, ASPU41_12305; aspartate aminotransferase: ASPU41_01750.
- L-erythro-4-Hydroxyglutamate <=> L-1-Pyrroline-3-hydroxy-5-carboxylate. L-1-Pyrroline-3-hydroxy-5-carboxylate + NAD+ + 2 H2O <=> L-erythro-4-Hydroxyglutamate + NADH + H+ (R04444, EC 1.2.1.88). Catalysed by RHH-type transcriptional regulator, proline utilization regulon repressor / proline dehydrogenase / delta 1-pyrroline-5-carboxylate dehydrogenase: ASPU41_04510.
